Arginine and proline metabolism in Streptococcus suis (strain 05ZYH33)
Subsystem of Path2Models BMID000000141625, a genome-scale metabolic model of Streptococcus suis (strain 05ZYH33). It holds 22 reactions and 28 genes.
The model assigns no subsystems; reactions are grouped by the KEGG pathway of their KEGG reaction, so a group may be only a fragment of its pathway. Arrows are two-way because the pipeline did not curate directions.

1. L-Glutamate:ammonia ligase (ADP-forming), EC 6.3.1.2
   H(+) + L-glutamine zwitterion + ADP + phosphate ⇌ NH4(+) + ATP + L-glutamate  (intracellular)
   Genes: SSU05_0160 or MetaCyc_GHI8_224_MONOMER

2. L-Glutamate:NADP+ oxidoreductase (deaminating), EC 1.4.1.13, 1.4.1.2, 1.4.1.3, 1.4.1.4
   H2O + NADP(+) + L-glutamate ⇌ H(+) + NH4(+) + 2-oxoglutarate + NADPH  (intracellular)
   Genes: SSU05_0252 or MetaCyc_GHI8_314_MONOMER

3. L-glutamate:NAD+ oxidoreductase (deaminating), EC 1.4.1.2, 1.4.1.3, 1.4.1.4
   H2O + NAD(+) + L-glutamate ⇌ H(+) + NADH(2-) + NH4(+) + 2-oxoglutarate  (intracellular)
   Genes: SSU05_0252

4. L-Proline:NAD+ 5-oxidoreductase, EC 1.5.1.2, 1.5.99.8
   H(+) + H(+) + NADH(2-) + (S)-1-pyrroline-5-carboxylate ⇌ L-proline + NAD(+)  (intracellular)
   Genes: SSU05_0559

5. trans-4-Hydroxy-L-proline:NAD+ 5-oxidoreductase, EC 1.5.1.12, 1.5.1.2
   H(+) + H(+) + NADH(2-) + 1-pyrroline-3-hydroxy-5-carboxylate ⇌ NAD(+) + trans-4-hydroxy-L-proline zwitterion  (intracellular)
   Genes: SSU05_0559

6. trans-4-Hydroxy-L-proline:NADP+ 5-oxidoreductase, EC 1.5.1.12, 1.5.1.2
   H(+) + H(+) + NADPH + 1-pyrroline-3-hydroxy-5-carboxylate ⇌ NADP(+) + trans-4-hydroxy-L-proline zwitterion  (intracellular)
   Genes: SSU05_0559

7. trans-4-Hydroxy-L-proline:(acceptor) oxidoreductase, EC 1.5.-.-, 1.5.1.12, 1.5.99.8
   H(+) + FADH2 + 1-pyrroline-3-hydroxy-5-carboxylate ⇌ trans-4-hydroxy-L-proline zwitterion + FAD  (intracellular)
   Genes: SSU05_0559

8. L-Proline:NADP+ 5-oxidoreductase, EC 1.5.1.2
   2 H(+) + (S)-1-pyrroline-5-carboxylate + NADPH ⇌ L-proline + NADP(+)  (intracellular)
   Genes: SSU05_0559 or MetaCyc_GHI8_619_MONOMER

9. L-glutamate-5-semialdehyde:NADP+ 5-oxidoreductase (phosphorylating), EC 1.2.1.41
   H(+) + L-gamma-glutamyl phosphate(2-) + NADPH ⇌ L-glutamic 5-semialdehyde zwitterion + NADP(+) + phosphate  (intracellular)
   Genes: SSU05_0558 or MetaCyc_GHI8_618_MONOMER

10. R03314
   H(+) + H2O + (S)-1-pyrroline-5-carboxylate ⇌ L-glutamic 5-semialdehyde zwitterion  (intracellular)

11. L-Arginine,NADPH:oxygen oxidoreductase (nitric-oxide-forming), EC 1.14.13.165, 1.14.13.39
   4 H2O + 2 L-citrulline zwitterion + 2 nitric oxide + 3 NADP(+) ⇌ H(+) + 4 dioxygen + 3 NADPH + 2 L-argininium(1+)  (intracellular)
   Genes: SSU05_0624

12. 2-(Nomega-L-arginino)succinate arginine-lyase (fumarate-forming), EC 4.3.2.1
   L-argininium(1+) + fumarate(2-) ⇌ (N(omega)-L-arginino)succinate(1-)  (intracellular)
   Genes: SSU05_2016 or MetaCyc_GHI8_2076_MONOMER

13. L-Citrulline:L-aspartate ligase (AMP-forming), EC 6.3.4.5
   H(+) + diphosphate(3-) + AMP + (N(omega)-L-arginino)succinate(1-) ⇌ L-citrulline zwitterion + ATP + L-aspartate(1-)  (intracellular)
   Genes: SSU05_2017 or MetaCyc_GHI8_2077_MONOMER

14. Carbamoyl-phosphate:L-ornithine carbamoyltransferase, EC 2.1.3.3
   H(+) + L-citrulline zwitterion + phosphate ⇌ L-ornithinium(1+) + carbamoyl phosphate(2-)  (intracellular)
   Genes: SSU05_0626 or MetaCyc_GHI8_686_MONOMER

15. ATP:carbamate phosphotransferase, EC 2.7.2.2
   2 H(+) + carbamoyl phosphate(2-) + ADP ⇌ CO(2) + NH4(+) + ATP  (intracellular)
   Genes: SSU05_0627 or MetaCyc_GHI8_687_MONOMER

16. Carbon-dioxide:ammonia ligase (ADP-forming,carbamate-phosphorylating), EC 6.3.4.16
   3 H(+) + carbamoyl phosphate(2-) + 2 ADP + phosphate ⇌ CO(2) + NH4(+) + H2O + 2 ATP  (intracellular)
   Genes: SSU05_0627 or MetaCyc_GHI8_956_MONOMER

17. 4-Guanidinobutanamide amidohydrolase, EC 3.5.1.4
   H2O + 4-guanidiniumylbutanamide(1+) ⇌ 4-guanidinobutanoic acid zwitterion + NH4(+)  (intracellular)
   Genes: SSU05_0304 or MetaCyc_GHI8_366_MONOMER

18. L-Arginine iminohydrolase, EC 3.5.3.15, 3.5.3.6
   H2O + L-argininium(1+) ⇌ NH4(+) + L-citrulline zwitterion  (intracellular)
   Genes: SSU05_0624 or MetaCyc_GHI8_684_MONOMER

19. L-Glutamine amidohydrolase, EC 1.4.1.13, 1.4.7.1, 3.5.1.2, 3.5.1.38, 4.3.3.6, 6.3.5.4, 6.3.5.5
   H2O + L-glutamine zwitterion ⇌ NH4(+) + L-glutamate  (intracellular)
   Genes: SSU05_0160 or MetaCyc_GHI8_956_MONOMER or MetaCyc_GHI8_972_MONOMER or MetaCyc_GHI8_851_MONOMER or MetaCyc_GHI8_852_MONOMER

20. ATP:L-glutamate 5-phosphotransferase, EC 2.7.2.11
   ATP + L-glutamate ⇌ L-gamma-glutamyl phosphate(2-) + ADP  (intracellular)
   Genes: SSU05_0557 or MetaCyc_GHI8_617_MONOMER

21. L-proline:(acceptor) oxidoreductase, EC 1.5.99.8
   H(+) + AH2 + (S)-1-pyrroline-5-carboxylate ⇌ L-proline + an oxidized electron acceptor  (intracellular)
   Genes: SSU05_0559

22. D-4-Hydroxy-2-oxoglutarate glyoxylate-lyase, EC 4.1.1.3, 4.1.2.14, 4.1.3.16
   pyruvate + glyoxylate ⇌ D-4-hydroxy-2-oxoglutarate  (intracellular)
   Genes: SSU05_1160 or SSU05_1222